Glycosylphosphatidylinositol (GPI)-anchor biosynthesis in an organism or community that the file does not name
Subsystem of workspaceFinalTests12thSep (franciscozorrilla/Chalmers-iGEM2018), a genome-scale metabolic model of an organism or community that the file does not name. It holds 7 reactions and 10 genes.

- 6-(N-acetyl-alpha-D-glucosaminyl)-1-phosphatidyl-1D-myo-inositol + H2O <-> 6-(alpha-D-glucosaminyl)-1-phosphatidyl-1D-myo-inositol + acetate + H+ in the system. GPI-anchor assembly, step 2 (EC 3.5.1.89), encoded by KQC42027.1. Reaction included by getModelFromHomology
- 6-(alpha-D-glucosaminyl)-1-phosphatidyl-1D-myo-inositol + palmitoyl-CoA <-> 6-(alpha-D-glucosaminyl)-O-acyl-1-phosphatidyl-1D-myo-inositol + CoA in the system. acylation of GPI inositol at 2 position, GPI-anchor assembly, step 3 (EC 2.3.-.-), encoded by KQC43052.1. Reaction included by getModelFromHomology
- 6-(alpha-D-glucosaminyl)-O-acyl-1-phosphatidyl-1D-myo-inositol + dolichyl D-mannosyl phosphate <-> 6-O-[alpha-D-mannosyl-(1->4)-alpha-D-glucosaminyl]-O-acyl-1-phosphatidyl-1D-myo-inositol + dolichyl phosphate in the system. GPI-anchor assembly, step 5 (EC 2.4.1.-), encoded by KQC45309.1 and KQC42961.1. Reaction included by getModelFromHomology
- 6-O-[alpha-D-mannosyl-(1->4)-alpha-D-glucosaminyl]-O-acyl-1-phosphatidyl-1D-myo-inositol + phosphatidylethanolamine backbone <-> 6-O-{2-O-[(2-aminoethyl)phosphoryl]-alpha-D-mannosyl-(1->4)-alpha-D-glucosaminyl}-O-acyl-1-phosphatidyl-1D-myo-inositol in the system. GPI-anchor assembly, step 6 (EC 2.-.-.-), encoded by KQC42775.1. Reaction included by getModelFromHomology
- 6-O-{2-O-[(2-aminoethyl)phosphoryl]-alpha-D-mannosyl-(1->4)-alpha-D-glucosaminyl}-O-acyl-1-phosphatidyl-1D-myo-inositol + dolichyl D-mannosyl phosphate <-> 6-O-{alpha-D-mannosyl-(1->6)-2-O-[(2-aminoethyl)phosphoryl]-alpha-D-mannosyl-(1->4)-alpha-D-glucosaminyl}-O-acyl-1-phosphatidyl-1D-myo-inositol + dolichyl phosphate in the system. GPI-anchor assembly, step 7 (EC 2.4.1.-), encoded by KQC45423.1. Reaction included by getModelFromHomology
- 6-O-{alpha-D-mannosyl-(1->6)-2-O-[(2-aminoethyl)phosphoryl]-alpha-D-mannosyl-(1->4)-alpha-D-glucosaminyl}-O-acyl-1-phosphatidyl-1D-myo-inositol + dolichyl D-mannosyl phosphate <-> 6-O-{alpha-D-mannosyl-(1->2)-alpha-D-mannosyl-(1->6)-2-O-[(2-aminoethyl)phosphoryl]-alpha-D-mannosyl-(1->4)-alpha-D-glucosaminyl}-O-acyl-1-phosphatidyl-1D-myo-inositol in the system. GPI-anchor assembly, step 8 (EC 2.4.1.-), encoded by KQC44001.1. Reaction included by getModelFromHomology
- 6-O-{alpha-D-mannosyl-(1->2)-alpha-D-mannosyl-(1->6)-2-O-[(2-aminoethyl)phosphoryl]-alpha-D-mannosyl-(1->4)-alpha-D-glucosaminyl}-O-acyl-1-phosphatidyl-1D-myo-inositol + phosphatidylethanolamine backbone <-> 6-[6-(2-aminoethylphosphoryl)-alpha-mannosyl-(1->6)-2-(2-aminoethylphosphoryl)-alpha-mannosyl-(1->6)-alpha-2-(2-aminoethylphosphoryl)mannosyl-(1->4)-alpha-glucosaminyl]-O-acyl-1-phosphatidyl-1D-myo-inositol + diglyceride backbone in the system. GPI-anchor assembly, step 9 (EC 2.-.-.-), encoded by KQC42102.1 or KQC43026.1 or KQC44692.1. Reaction included by getModelFromHomology